# Cardiolipin Biosynthesis CL(20:3(11Z,14Z,17Z)/18:1(9Z)/22:6(4Z,7Z,10Z,13Z,16Z,19Z)/20:5(5Z,8Z,11Z,14Z,17Z)) (SMP0240880)

Organism: Homo sapiens
Category: Metabolite Pathway / Metabolic

## Description
Cardiolipin (CL) is an important component of the inner mitochondrial membrane where it constitutes about 20% of the total lipid composition. It is essential for the optimal function of numerous enzymes that are involved in mitochondrial energy metabolism (Wikipedia). Cardiolipin biosynthesis occurs mainly in the mitochondria, but there also exists an alternative synthesis route for CDP-diacylglycerol that takes place in the endoplasmic reticulum. This second route may supplement this pathway. All membrane-localized enzymes are coloured dark green in the image. First, dihydroxyacetone phosphate (or glycerone phosphate) from glycolysis is used by the cytosolic enzyme glycerol-3-phosphate dehydrogenase [NAD(+)] to synthesize sn-glycerol 3-phosphate. Second, the mitochondrial outer membrane enzyme glycerol-3-phosphate acyltransferase esterifies an acyl-group to the sn-1 position of sn-glycerol 3-phosphate to form 1-acyl-sn-glycerol 3-phosphate (lysophosphatidic acid or LPA). Third, the enzyme 1-acyl-sn-glycerol-3-phosphate acyltransferase converts LPA into phosphatidic acid (PA or 1,2-diacyl-sn-glycerol 3-phosphate) by esterifying an acyl-group to the sn-2 position of the glycerol backbone. PA is then transferred to the inner mitochondrial membrane to continue cardiolipin synthesis. Fourth, magnesium-dependent phosphatidate cytidylyltransferase catalyzes the conversion of PA into CDP-diacylglycerol. Fifth, CDP-diacylglycerol--glycerol-3-phosphate 3-phosphatidyltransferase synthesizes phosphatidylglycerophosphate (PGP). Sixth, phosphatidylglycerophosphatase and protein-tyrosine phosphatase dephosphorylates PGP to form phosphatidylglycerol (PG). Last, cardiolipin synthase catalyzes the synthesis of cardiolipin by transferring a phosphatidyl group from a second CDP-diacylglycerol to PG. It requires a divalent metal cation cofactor.

## Proteins
Glycerol-3-phosphate dehydrogenase [NAD(+)], cytoplasmic (GPD1, P21695); 1-Acyl-sn-glycerol-3-phosphate acyltransferase epsilon (AGPAT5, Q9NUQ2); Phosphatidate cytidylyltransferase 2 (CDS2, O95674); CDP-diacylglycerol--glycerol-3-phosphate 3-phosphatidyltransferase, mitochondrial (PGS1, Q32NB8); Phosphatidylglycerophosphatase and protein-tyrosine phosphatase 1 (PTPMT1, Q8WUK0); Cardiolipin synthase (CRLS1, Q9UJA2); Glycerol-3-phosphate acyltransferase

## Genes in the diagram
GPAM

## Metabolites
Coenzyme A; Cytidine monophosphate; Cytidine triphosphate; Dihydroxyacetone phosphate; Eicosatrienoyl-CoA; Glycerol 3-phosphate; Hydrogen Ion; NAD; NADH; Oleoyl-CoA; PG(16:0/16:0); Phosphate; Pyrophosphate; Water

## Reactions among these elements
1. Dihydroxyacetone phosphate + NADH => Glycerol 3-phosphate + NAD; enzyme: Glycerol-3-phosphate dehydrogenase [NAD(+)], cytoplasmic (GPD1)

## References
PMID 16678169, PMID 21173190, PMID 22409430, PMID 16460752, PMID 24549054, PMID 7772607, PMID 14702039, PMID 17974005